Toluene degradation in Desulfovibrio magneticus (strain ATCC 700980 / DSM 13731 / RS-1)
Subsystem of Path2Models BMID000000141608, a genome-scale metabolic model of Desulfovibrio magneticus (strain ATCC 700980 / DSM 13731 / RS-1). It holds 2 reactions and 2 genes.
The model assigns no subsystems; reactions are grouped by the KEGG pathway of their KEGG reaction, so a group may be only a fragment of its pathway. Arrows are two-way because the pipeline did not curate directions.

1. Toluene,NADPH:oxogen oxidoreductase (3-hydroxylating), EC 1.14.13.-
   H2O + 3-phenylphenol + NADP(+) ⇌ H(+) + dioxygen + NADPH + toluene  (intracellular)
   Genes: DMR_13890

2. R05599, EC 4.2.1.-
   H2O + (E)-2-benzylidenesuccinyl-CoA(5-) ⇌ 2-carboxymethyl-3-hydroxyphenylpropionyl-CoA  (intracellular)
   Genes: MetaCyc_GHJL_1190_MONOMER